bin1 (pavan-kumar-s/community_modelling): (S)-reticuline biosynthesis II
Organism: an organism or community that the file does not name
3 reactions and 12 genes.

1. L-tyrosine carboxy-lyase (tyramine-forming), EC 4.1.1.28, 4.1.1.26, 4.1.1.27
   H+ + L-Tyrosine => CO2 + Tyramine  (cytosol)
   KEGG R00736; MetaNetX MNXR104990

2. 3,4-Dihydroxy-L-phenylalanine:2-oxoglutarate aminotransferase, EC 2.6.1.49
   2-Oxoglutarate + L-Dopa <=> L-Glutamate + 3-(3,4-Dihydroxyphenyl)pyruvate  (cytosol)
   Genes: NODE_1_898757_900181 or NODE_1_812523_814019 or NODE_11_68682_67147 or NODE_18_38505_39989 or NODE_18_48292_49734 or NODE_2_403450_401999 or NODE_2_64478_62970 or NODE_2_480556_482028 or NODE_3_359885_358416 or NODE_3_333738_335219 or NODE_3_53840_52395 or NODE_5_69304_67850
   KEGG R02077; MetaNetX MNXR107300

3. 3,4-Dihydroxy-L-phenylalanine carboxy-lyase, EC 4.1.1.28, 4.1.1.26, 4.1.1.27
   H+ + L-Dopa => CO2 + Dopamine  (cytosol)
   KEGG R02080; MetaNetX MNXR107302